Mada85 (Talon-Jost/SynCom): 4-aminobutanoate degradation III
Organism: an organism or community that the file does not name
5 reactions and 10 genes.

1. Succinate-semialdehyde:NAD+ oxidoreductase, EC 1.2.1.24
   H2O + NAD + 4-Oxobutanoate → 2 H+ + NADH + Succinate  (cytosol)
   Genes: gnl_DSMZ_unitig_0_quiver_consensus_1029169_1030584 or gnl_DSMZ_unitig_0_quiver_consensus_1041515_1042930 or gnl_DSMZ_unitig_0_quiver_consensus_1611197_1609722 or gnl_DSMZ_unitig_0_quiver_consensus_2522823_2521333 or gnl_DSMZ_unitig_0_quiver_consensus_2972428_2973930 or gnl_DSMZ_unitig_0_quiver_consensus_3159363_3157924

2. Succinate-semialdehyde:NADP+ oxidoreductase, EC 1.2.1.79
   H2O + NADP + 4-Oxobutanoate → 2 H+ + NADPH + Succinate  (cytosol)
   Genes: gnl_DSMZ_unitig_0_quiver_consensus_1029169_1030584 or gnl_DSMZ_unitig_0_quiver_consensus_1041515_1042930 or gnl_DSMZ_unitig_0_quiver_consensus_1611197_1609722 or gnl_DSMZ_unitig_0_quiver_consensus_2522823_2521333 or gnl_DSMZ_unitig_0_quiver_consensus_2972428_2973930 or gnl_DSMZ_unitig_0_quiver_consensus_3159363_3157924

3. beta-alanine:2-oxoglutarate aminotransferase, EC 2.6.1.120
   2-Oxoglutarate + beta-Alanine ⇌ L-Glutamate + 3-Oxopropanoate  (cytosol)
   Genes: gnl_DSMZ_unitig_0_quiver_consensus_1028451_1027147 or gnl_DSMZ_unitig_0_quiver_consensus_3102424_3101120 or gnl_DSMZ_unitig_0_quiver_consensus_3159541_3160728

4. 4-hydroxybutanoate:NADP+ oxidoreductase, EC 1.2.1.16
   H+ + NADPH + 4-Oxobutanoate → NADP + 4-Hydroxybutanoate  (cytosol)
   Genes: gnl_DSMZ_unitig_0_quiver_consensus_1029175_1030575 or gnl_DSMZ_unitig_0_quiver_consensus_1041515_1042930 or gnl_DSMZ_unitig_0_quiver_consensus_3159363_3157924

5. 4-Hydroxybutanoate:NAD+ oxidoreductase, EC 1.2.1.16
   H+ + NADH + 4-Oxobutanoate ⇌ NAD + 4-Hydroxybutanoate  (cytosol)
   Genes: gnl_DSMZ_unitig_0_quiver_consensus_1029175_1030575 or gnl_DSMZ_unitig_0_quiver_consensus_1041515_1042930 or gnl_DSMZ_unitig_0_quiver_consensus_3159363_3157924

Genes: gnl_DSMZ_unitig_0_quiver_consensus_1029169_1030584, gnl_DSMZ_unitig_0_quiver_consensus_1041515_1042930, gnl_DSMZ_unitig_0_quiver_consensus_1611197_1609722, gnl_DSMZ_unitig_0_quiver_consensus_2522823_2521333, gnl_DSMZ_unitig_0_quiver_consensus_2972428_2973930, gnl_DSMZ_unitig_0_quiver_consensus_3159363_3157924, gnl_DSMZ_unitig_0_quiver_consensus_1028451_1027147, gnl_DSMZ_unitig_0_quiver_consensus_3102424_3101120, gnl_DSMZ_unitig_0_quiver_consensus_3159541_3160728, gnl_DSMZ_unitig_0_quiver_consensus_1029175_1030575